stearate biosynthesis I (animals and fungi) in Nostoc punctiforme
Subsystem of Nostoc-punctiforme (paromita98/RECONSTRUCTION-OF-GENOME-SCALE-METABOLIC-MODEL), a genome-scale metabolic model of Nostoc punctiforme. It holds 47 reactions and 1 gene.

reaction | equation | compartment | EC | gene rule | PMID
Butanoate:CoA ligase (AMP-forming) | ATP + CoA + Butyrate → PPi + H+ + AMP + Butyryl-CoA | cytosol | 6.2.1.3 | NC_010628_1_2510864_2509407 | -
FACOAL140(ISO) | ATP + CoA + fa1 → PPi + AMP + fa1coa | cytosol | 6.2.1.3 | NC_010628_1_2510864_2509407 | -
FACOAL150(anteiso) | ATP + CoA + fa4 → PPi + AMP + fa4coa | cytosol | 6.2.1.3 | NC_010628_1_2510864_2509407 | -
FACOAL150(ISO) | ATP + CoA + fa3 → PPi + AMP + fa3coa | cytosol | 6.2.1.3 | NC_010628_1_2510864_2509407 | -
FACOAL160(ISO) | ATP + CoA + fa6 → PPi + AMP + fa6coa | cytosol | 6.2.1.3 | NC_010628_1_2510864_2509407 | -
FACOAL170(anteiso) | ATP + CoA + fa12 → PPi + AMP + fa12coa | cytosol | 6.2.1.3 | NC_010628_1_2510864_2509407 | -
FACOAL170(ISO) | ATP + CoA + fa11 → PPi + AMP + fa11coa | cytosol | 6.2.1.3 | NC_010628_1_2510864_2509407 | -
fatty-acid-CoA ligase (decanoate transport via vectoral Co-A coupling) | ATP [cytosol] + CoA [cytosol] + H+ [extracellular space] + Decanoate [extracellular space] → PPi [cytosol] + 2 H+ [cytosol] + AMP [cytosol] + Decanoyl-CoA [cytosol] | several | 6.2.1.3 | NC_010628_1_2510864_2509407 | -
decanoyl-CoA hydrolase | H2O + Decanoyl-CoA → H+ + CoA + Decanoate | cytosol | 3.1.2.2 | - | -
fatty-acid--CoA ligase (decanoate), peroxisomal | ATP + CoA + Decanoate → PPi + H+ + AMP + Decanoyl-CoA | cytosol | 6.2.1.3 | NC_010628_1_2510864_2509407 | -
fatty-acid-CoA ligase (dodecanoate transport via vectoral Co-A coupling) | ATP [cytosol] + CoA [cytosol] + H+ [extracellular space] + ddca [extracellular space] → PPi [cytosol] + 2 H+ [cytosol] + AMP [cytosol] + Lauroyl-CoA [cytosol] | several | 6.2.1.3 | NC_010628_1_2510864_2509407 | -
lauroyl-CoA hydrolase | H2O + Lauroyl-CoA → H+ + CoA + ddca | cytosol | 3.1.2.2 | - | -
acyl-coenzyme A ligase | ATP + CoA + ddca → PPi + H+ + AMP + Lauroyl-CoA | cytosol | 6.2.1.3 | NC_010628_1_2510864_2509407 | -
fatty-acid-CoA ligase (tetradecanoate transport via vectoral Co-A coupling) | ATP [cytosol] + CoA [cytosol] + H+ [extracellular space] + Myristic acid [extracellular space] → PPi [cytosol] + 2 H+ [cytosol] + AMP [cytosol] + Myristoyl-CoA [cytosol] | several | 6.2.1.3 | NC_010628_1_2510864_2509407 | -
myristoyl-CoA hydrolase | H2O + Myristoyl-CoA → H+ + CoA + Myristic acid | cytosol | 3.1.2.2 | - | -
acyl-coenzyme A ligase | ATP + CoA + Myristic acid → PPi + H+ + AMP + Myristoyl-CoA | cytosol | 6.2.1.3 | NC_010628_1_2510864_2509407 | -
fatty-acid-CoA ligase (tetradecenoate transport via vectoral Co-A coupling) | ATP [cytosol] + CoA [cytosol] + H+ [extracellular space] + tetradecenoate [extracellular space] → PPi [cytosol] + H+ [cytosol] + AMP [cytosol] + Tetradecenoyl-CoA [cytosol] | several | 6.2.1.3 | NC_010628_1_2510864_2509407 | -
fatty-acid-CoA ligase (hexadecanoate transport via vectoral Co-A coupling) | ATP [cytosol] + CoA [cytosol] + H+ [extracellular space] + Palmitate [extracellular space] → PPi [cytosol] + 2 H+ [cytosol] + AMP [cytosol] + Palmitoyl-CoA [cytosol] | several | 6.2.1.3 | NC_010628_1_2510864_2509407 | -
Palmitoyl-CoA hydrolase | H2O + Palmitoyl-CoA → H+ + CoA + Palmitate | cytosol | 3.1.2.2 | - | -
Palmitate:CoA ligase (AMP-forming) | ATP + CoA + Palmitate → PPi + H+ + AMP + Palmitoyl-CoA | cytosol | 6.2.1.3 | NC_010628_1_2510864_2509407 | -
fatty-acid-CoA ligase (hexadecenoate transport via vectoral Co-A coupling) | ATP [cytosol] + CoA [cytosol] + H+ [extracellular space] + hexadecenoate [extracellular space] → PPi [cytosol] + H+ [cytosol] + AMP [cytosol] + Hexadecenoyl-CoA [cytosol] | several | 6.2.1.3 | NC_010628_1_2510864_2509407 | -
fatty-acid-CoA ligase (octadecanoate transport via vectoral Co-A coupling) | ATP [cytosol] + CoA [cytosol] + H+ [extracellular space] + ocdca [extracellular space] → PPi [cytosol] + 2 H+ [cytosol] + AMP [cytosol] + strcoa [cytosol] | several | 6.2.1.3 | NC_010628_1_2510864_2509407 | -
Stearoyl-CoA hydrolase | H2O + strcoa → H+ + CoA + ocdca | cytosol | 3.1.2.2 | - | -
acyl-coenzyme A ligase | ATP + CoA + ocdca → PPi + H+ + AMP + strcoa | cytosol | 6.2.1.3 | NC_010628_1_2510864_2509407 | -
fatty-acid-CoA ligase (octadecenoate transport via vectoral Co-A coupling) | ATP [cytosol] + CoA [cytosol] + H+ [extracellular space] + octadecenoate [extracellular space] → PPi [cytosol] + H+ [cytosol] + AMP [cytosol] + Octadecenoyl-CoA [cytosol] | several | 6.2.1.3 | NC_010628_1_2510864_2509407 | -
fatty-acid-CoA ligase (hexanoate transport via vectoral Co-A coupling) | ATP [cytosol] + CoA [cytosol] + H+ [extracellular space] + Hexanoate [extracellular space] → PPi [cytosol] + 2 H+ [cytosol] + AMP [cytosol] + Hexanoyl-CoA [cytosol] | several | 6.2.1.3 | NC_010628_1_2510864_2509407 | -
fatty-acid-CoA ligase (octanoate transport via vectoral Co-A coupling) | ATP [cytosol] + CoA [cytosol] + H+ [extracellular space] + octanoate [extracellular space] → PPi [cytosol] + 2 H+ [cytosol] + AMP [cytosol] + Octanoyl-CoA [cytosol] | several | 6.2.1.3 | NC_010628_1_2510864_2509407 | -
octanoyl-CoA ligase | ATP + CoA + octanoate → PPi + H+ + AMP + Octanoyl-CoA | cytosol | 6.2.1.3 | NC_010628_1_2510864_2509407 | -
fatty-acid--CoA ligase (octadecynoate) | ATP + CoA + octadecynoate → PPi + AMP + Octadecynoyl-CoA | cytosol | 6.2.1.3 | NC_010628_1_2510864_2509407 | -
fatty-acid--CoA ligase (Iso-C16:1) | ATP + CoA + Fatty acid (Iso-C16:1) ⇌ PPi + H+ + AMP + Iso-C16:1 CoA | cytosol | 6.2.1.3 | NC_010628_1_2510864_2509407 | -
fatty-acid--CoA ligase (anteiso-C17:1) | ATP + CoA + Fatty acid (Anteiso-C17:1) ⇌ PPi + H+ + AMP + Anteiso-C17:1 CoA | cytosol | 6.2.1.3 | NC_010628_1_2510864_2509407 | -
fatty-acid--CoA ligase (Iso-C17:1) | ATP + CoA + Fatty acid (Iso-C17:1) ⇌ PPi + H+ + AMP + Iso-C17:1 CoA | cytosol | 6.2.1.3 | NC_010628_1_2510864_2509407 | -
fatty-acid--CoA ligase (Iso-C14:0) | ATP + CoA + fa1 → PPi + AMP + Iso-C14:0 CoA | cytosol | 6.2.1.3 | NC_010628_1_2510864_2509407 | -
fatty-acid--CoA ligase (anteiso-C15:0) | ATP + CoA + fa4 → PPi + AMP + Anteiso-C15:0 CoA | cytosol | 6.2.1.3 | NC_010628_1_2510864_2509407 | -
fatty-acid--CoA ligase (Iso-C15:0) | ATP + CoA + fa3 → PPi + AMP + Iso-C15:0 CoA | cytosol | 6.2.1.3 | NC_010628_1_2510864_2509407 | -
fatty-acid--CoA ligase (Iso-C16:0) | ATP + CoA + fa6 → PPi + AMP + Iso-C16:0 CoA | cytosol | 6.2.1.3 | NC_010628_1_2510864_2509407 | -
fatty-acid--CoA ligase (Iso-C17:0) | ATP + CoA + fa11 → PPi + AMP + Iso-C17:0 CoA | cytosol | 6.2.1.3 | NC_010628_1_2510864_2509407 | -
Icosanoyl-CoA hydrolase | H2O + Icosanoyl-CoA → 2 H+ + CoA + Arachidic acid | cytosol | 3.1.2.2 | - | -
Oleoyl-CoA hydrolase | H2O + Oleoyl-CoA → H+ + CoA + Oleate | cytosol | 3.1.2.2 | - | -
acyl coa transferase (c18:1(c9)) | ATP + CoA + Oleate → PPi + H+ + AMP + cis-octadec-9-enoyl-coa | cytosol | 6.2.1.3 | NC_010628_1_2510864_2509407 | -
Linoleoyl-CoA hydrolase | H2O + Linoleoyl-CoA → 2 H+ + CoA + Linoleate | cytosol | 3.1.2.2 | - | -
rxn11713 | H2O + alpha-Linolenoyl-CoA → 2 H+ + CoA + Linolenate | cytosol | 3.1.2.2 | - | -
rxn11714 | H2O + (5Z,8Z,11Z,14Z,17Z)-Icosapentaenoyl-CoA → 2 H+ + CoA + Eicosapentaenoic acid | cytosol | 3.1.2.2 | - | -
rxn11715 | H2O + (4Z,7Z,10Z,13Z,16Z,19Z)-Docosahexaenoyl-CoA → 2 H+ + CoA + Docosahexaenoic acid | cytosol | 3.1.2.2 | - | -
rxn11716 | H2O + gamma-Linolenoyl-CoA → 2 H+ + CoA + Gamolenic acid | cytosol | 3.1.2.2 | - | -
rxn11717 | H2O + 8,11,14-Icosatrienoyl-CoA → 2 H+ + CoA + 8,11,14-Icosatrienoate | cytosol | 3.1.2.2 | - | -
rxn11718 | H2O + Arachidonyl-CoA → 2 H+ + CoA + Arachidonate | cytosol | 3.1.2.2 | - | -